A KEGG organism pathway
Organism: Sphingomonas sp. CL5.1 (Prokaryotes > Bacteria > Alphaproteobacteria > Sphingomonas)
The steps and any description are KEGG's general ones. This genome's genes are matched to them by orthology.

Genes
- F9288_19730: epoxide hydrolase [K21159]

Name of this pathway: Biosynthesis of enediyne antibiotics - Sphingomonas sp. CL5.1
KEGG pathway spcl01059
Class: Metabolism > Metabolism of terpenoids and polyketides
